MetaCyc:L-tryptophan biosynthesis in an organism or community that the file does not name
Subsystem of Model Exported from COBRA Toolbox (emilpaulitz/PCM), a genome-scale metabolic model of an organism or community that the file does not name. It holds 6 reactions and 20 genes.

- Glutamine + Chorismate => Pyruvate + Glutamate + H+, proton + Anthranilate in the chloroplast. Chorismate pyruvate-lyase (amino-accepting) (EC 4.1.3.27), encoded by (At1g24807 and At2g29690 and At3g55870 and (lcl_CM022218.1_prot_KAF7027217.1_627 or lcl_CM022219.1_prot_KAF7034512.1_442)) or (lcl_CM022214.1_prot_KAF7002221.1_4199 and At2g29690 and At3g55870 and (lcl_CM022218.1_prot_KAF7027217.1_627 or lcl_CM022219.1_prot_KAF7034512.1_442)) or (At1g25220 and At2g29690 and At3g55870 and (lcl_CM022218.1_prot_KAF7027217.1_627 or lcl_CM022219.1_prot_KAF7034512.1_442)) or (At1g24807 and At2g29690 and At5g05730 and (lcl_CM022218.1_prot_KAF7027217.1_627 or lcl_CM022219.1_prot_KAF7034512.1_442)) or (lcl_CM022214.1_prot_KAF7002221.1_4199 and At2g29690 and At5g05730 and (lcl_CM022218.1_prot_KAF7027217.1_627 or lcl_CM022219.1_prot_KAF7034512.1_442)) or (At1g25220 and At2g29690 and At5g05730 and (lcl_CM022218.1_prot_KAF7027217.1_627 or lcl_CM022219.1_prot_KAF7034512.1_442)). GPR curated from Uniprot stating that this enzyme is aheterotetramer, and a phylogenetic tree from an MSA of allgenes from KEGG associated to this reaction to find out whichof the genes not manually curated in Uniprot is an isoform ofwhich manually curated subunit.
- Indoleglycerol phosphate <=> 2 H+, proton + Glyceraldehyde 3-phosphate + Indole in the chloroplast. (1S,2R)-1-C-(indol-3-yl)glycerol 3-phosphate D-glyceraldehyde-3-phosphate-lyase (EC 4.2.1.20, 4.1.2.8), encoded by (At3g54640 and (lcl_CM022229.1_prot_KAF7096140.1_3816 or lcl_CM022230.1_prot_KAF7101929.1_2745 or lcl_CM022231.1_prot_KAF7109211.1_3816)) or (At3g54640 and (lcl_CM022229.1_prot_KAF7096140.1_3816 or lcl_CM022230.1_prot_KAF7101929.1_2745 or lcl_CM022231.1_prot_KAF7109211.1_3816)).
- 3 H+, proton + N-(5-Phospho-D-ribosyl)anthranilate => 1-(2-Carboxyphenylamino)-1-deoxy-D-ribulose 5-phosphate in the chloroplast. N-(5-Phospho-beta-D-ribosyl)anthranilate ketol-isomerase (EC 5.3.1.24), encoded by CFC21_098486.
- 1-(2-Carboxyphenylamino)-1-deoxy-D-ribulose 5-phosphate => H2O, water + CO2, carbon dioxide + Indoleglycerol phosphate in the chloroplast. 1-(2-Carboxyphenylamino)-1-deoxy-D-ribulose-5-phosphate carboxy-lyase(cyclizing) (EC 4.1.1.48), encoded by CFC21_024090 or CFC21_030404 or CFC21_065457 or CFC21_071200 or CFC21_111505.
- Serine + Indole => H2O, water + L-Tryptophan in the chloroplast. L-serine hydro-lyase (adding indole; L-tryptophan-forming) (EC 4.2.1.20), encoded by (At3g54640 and (lcl_CM022229.1_prot_KAF7096140.1_3816 or lcl_CM022230.1_prot_KAF7101929.1_2745 or lcl_CM022231.1_prot_KAF7109211.1_3816)) or (At3g54640 and (lcl_CM022229.1_prot_KAF7096140.1_3816 or lcl_CM022230.1_prot_KAF7101929.1_2745 or lcl_CM022231.1_prot_KAF7109211.1_3816)).
- Diphosphate, Pyrophosphate + N-(5-Phospho-D-ribosyl)anthranilate <=> Anthranilate + 5-Phosphoribosyl 1-pyrophosphate in the chloroplast. N-(5-Phospho-D-ribosyl)anthranilate:pyrophosphate phosphoribosyl-transferase (EC 2.4.2.18), encoded by CFC21_068745 or CFC21_107633.

Genes: At3g54640, lcl_CM022229.1_prot_KAF7096140.1_3816, lcl_CM022230.1_prot_KAF7101929.1_2745, lcl_CM022231.1_prot_KAF7109211.1_3816, At1g24807, At2g29690, At3g55870, lcl_CM022218.1_prot_KAF7027217.1_627, lcl_CM022219.1_prot_KAF7034512.1_442, lcl_CM022214.1_prot_KAF7002221.1_4199, At1g25220, At5g05730, CFC21_068745, CFC21_107633, CFC21_024090, CFC21_030404, CFC21_065457, CFC21_071200, CFC21_111505, CFC21_098486